# Cardiolipin Biosynthesis CL(8:0/10:0/i-19:0/i-21:0) (SMP0670719)

Organism: Rattus norvegicus
Category: Metabolite Pathway / Metabolic
Propagated by homology from SMP0228508

## Summary
Cardiolipin (CL) is an important component of the inner mitochondrial membrane where it constitutes about 20% of the total lipid composition. It is essential for the optimal function of numerous enzymes that are involved in mitochondrial energy metabolism (Wikipedia). Cardiolipin biosynthesis occurs mainly in the mitochondria, but there also exists an alternative synthesis route for CDP-diacylglycerol that takes place in the endoplasmic reticulum. This second route may supplement this pathway. All membrane-localized enzymes are coloured dark green in the image. First, dihydroxyacetone phosphate (or glycerone phosphate) from glycolysis is used by the cytosolic enzyme glycerol-3-phosphate dehydrogenase [NAD(+)] to synthesize sn-glycerol 3-phosphate. Second, the mitochondrial outer membrane enzyme glycerol-3-phosphate acyltransferase esterifies an acyl-group to the sn-1 position of sn-glycerol 3-phosphate to form 1-acyl-sn-glycerol 3-phosphate (lysophosphatidic acid or LPA). Third, the enzyme 1-acyl-sn-glycerol-3-phosphate acyltransferase converts LPA into phosphatidic acid (PA or 1,2-diacyl-sn-glycerol 3-phosphate) by esterifying an acyl-group to the sn-2 position of the glycerol backbone. PA is then transferred to the inner mitochondrial membrane to continue cardiolipin synthesis. Fourth, magnesium-dependent phosphatidate cytidylyltransferase catalyzes the conversion of PA into CDP-diacylglycerol. Fifth, CDP-diacylglycerol--glycerol-3-phosphate 3-phosphatidyltransferase synthesizes phosphatidylglycerophosphate (PGP). Sixth, phosphatidylglycerophosphatase and protein-tyrosine phosphatase dephosphorylates PGP to form phosphatidylglycerol (PG). Last, cardiolipin synthase catalyzes the synthesis of cardiolipin by transferring a phosphatidyl group from a second CDP-diacylglycerol to PG. It requires a divalent metal cation cofactor.

## References
PMID 15057822, PMID 22673903, PMID 15489334, PMID 15632090